sitosterol degradation to androstenedione in an organism or community that the file does not name
Subsystem of bsubtilis (hollowjellyfish0405/GEM-Analysis-gapseq-AlphaGEM-Zebrafish), a genome-scale metabolic model of an organism or community that the file does not name. It holds 22 reactions and 3 genes.

1. Succinyl-CoA:acetyl-CoA C-acyltransferase (rxn00598_c0), EC 2.3.1.9, 2.3.1.16
   CoA + 3-Oxoadipyl-CoA → Acetyl-CoA + Succinyl-CoA  (cytosol)
   Genes: (sp_O32177_O32177 and sp_P45855_P45855) or sp_O07618_O07618

2. acetyl-CoA:propanoyl-CoA 2-C-acetyltransferase (rxn00676_c0), EC 2.3.1.9, 2.3.1.16
   Acetyl-CoA + Propionyl-CoA ⇌ CoA + 2-Methylacetoacetyl-CoA  (cytosol)
   Genes: (sp_O32177_O32177 and sp_P45855_P45855) or sp_O07618_O07618

3. butanoyl-CoA:acetyl-CoA C-butanoyltransferase (rxn00874_c0), EC 2.3.1.9, 2.3.1.16
   Acetyl-CoA + Butyryl-CoA ⇌ CoA + 3-Oxohexanoyl-CoA  (cytosol)
   Genes: (sp_O32177_O32177 and sp_P45855_P45855) or sp_O07618_O07618

4. Octanoyl-CoA:acetyl-CoA C-acyltransferase (rxn02680_c0), EC 2.3.1.9, 2.3.1.16
   Acetyl-CoA + Octanoyl-CoA ⇌ CoA + 3-Oxodecanoyl-CoA  (cytosol)
   Genes: (sp_O32177_O32177 and sp_P45855_P45855) or sp_O07618_O07618

5. myristoyl-CoA:acetylCoA C-myristoyltransferase (rxn02804_c0), EC 2.3.1.9, 2.3.1.16
   Acetyl-CoA + Myristoyl-CoA ⇌ CoA + 3-Oxopalmitoyl-CoA  (cytosol)
   Genes: (sp_O32177_O32177 and sp_P45855_P45855) or sp_O07618_O07618

6. Decanoyl-CoA:acetyl-CoA C-acyltransferase (rxn03243_c0), EC 2.3.1.9, 2.3.1.16
   Acetyl-CoA + Decanoyl-CoA ⇌ CoA + 3-Oxododecanoyl-CoA  (cytosol)
   Genes: (sp_O32177_O32177 and sp_P45855_P45855) or sp_O07618_O07618

7. Hexanoyl-CoA:acetyl-CoA C-acyltransferase (rxn03248_c0), EC 2.3.1.9, 2.3.1.16
   Acetyl-CoA + Hexanoyl-CoA ⇌ CoA + 3-Oxooctanoyl-CoA  (cytosol)
   Genes: (sp_O32177_O32177 and sp_P45855_P45855) or sp_O07618_O07618

8. rxn03796 (rxn03796_c0), EC 2.3.1.9, 2.3.1.16
   CoA + Benzoyl acetyl-CoA ⇌ H+ + Acetyl-CoA + Benzoyl-CoA  (cytosol)
   Genes: (sp_O32177_O32177 and sp_P45855_P45855) or sp_O07618_O07618

9. Acyl-CoA:acetyl-CoA C-acyltransferase (rxn05831_c0), EC 2.3.1.9, 2.3.1.16
   Acetyl-CoA + Acyl-CoA ⇌ CoA + 3-Oxoacyl-CoA  (cytosol)
   Genes: (sp_O32177_O32177 and sp_P45855_P45855) or sp_O07618_O07618

10. Lauroyl-CoA:acetyl-CoA C-acyltransferase (rxn06510_c0), EC 2.3.1.9, 2.3.1.16
   Acetyl-CoA + Lauroyl-CoA ⇌ CoA + 3-Oxotetradecanoyl-CoA  (cytosol)
   Genes: (sp_O32177_O32177 and sp_P45855_P45855) or sp_O07618_O07618

11. rxn07681 (rxn07681_c0), EC 2.3.1.9, 2.3.1.16
   Acetyl-CoA + OPC6-CoA ⇌ CoA + 3-Oxo-OPC8-CoA  (cytosol)
   Genes: (sp_O32177_O32177 and sp_P45855_P45855) or sp_O07618_O07618

12. rxn07685 (rxn07685_c0), EC 2.3.1.9, 2.3.1.16
   Acetyl-CoA + OPC4-CoA ⇌ CoA + 3-Oxo-OPC6-CoA  (cytosol)
   Genes: (sp_O32177_O32177 and sp_P45855_P45855) or sp_O07618_O07618

13. rxn07689 (rxn07689_c0), EC 2.3.1.9, 2.3.1.16
   Acetyl-CoA + (+)-7-Isojasmonic acid CoA ⇌ CoA + 3-Oxo-OPC4-CoA  (cytosol)
   Genes: (sp_O32177_O32177 and sp_P45855_P45855) or sp_O07618_O07618

14. rxn07727 (rxn07727_c0), EC 2.3.1.9, 2.3.1.16
   Acetyl-CoA + (4Z,7Z,10Z,13Z,16Z,19Z)-Docosahexaenoyl-CoA ⇌ CoA + (6Z,9Z,12Z,15Z,18Z,21Z)-3-Oxotetracosahexa-6,9,12,15,18,21-enoyl-CoA  (cytosol)
   Genes: (sp_O32177_O32177 and sp_P45855_P45855) or sp_O07618_O07618

15. rxn07743 (rxn07743_c0), EC 2.3.1.9, 2.3.1.16
   Acetyl-CoA + (4Z,7Z,10Z,13Z,16Z)-Docosapentaenoyl-CoA ⇌ CoA + (6Z,9Z,12Z,15Z,18Z)-3-Oxotetracosapenta-6,9,12,15,18-enoyl-CoA  (cytosol)
   Genes: (sp_O32177_O32177 and sp_P45855_P45855) or sp_O07618_O07618

16. 7-methyl-3-oxo-6-octenoyl-CoA:acetyl-CoA C-acyltransferase (rxn07880_c0), EC 2.3.1.9, 2.3.1.16
   CoA + 7-Methyl-3-oxo-6-octenoyl-CoA ⇌ Acetyl-CoA + 5-Methylhex-4-enoyl-CoA  (cytosol)
   Genes: (sp_O32177_O32177 and sp_P45855_P45855) or sp_O07618_O07618

17. 3-methylcrotonyl-CoA:acetyl-CoA C-acyltransferase (rxn07884_c0), EC 2.3.1.9, 2.3.1.16
   CoA + 5-Methyl-3-oxo-4-hexenoyl-CoA ⇌ H+ + Acetyl-CoA + Dimethylacryloyl-CoA  (cytosol)
   Genes: (sp_O32177_O32177 and sp_P45855_P45855) or sp_O07618_O07618

18. 3-ketoacyl-CoA thiolase (rxn08767_c0), EC 2.3.1.9, 2.3.1.16
   CoA + 3-Oxostearoyl-CoA → H+ + Acetyl-CoA + Palmitoyl-CoA  (cytosol)
   Genes: (sp_O32177_O32177 and sp_P45855_P45855) or sp_O07618_O07618

19. 3alpha,7alpha,12alpha-trihydroxy-5beta-cholanoyl-CoA:propanoyl-CoA C-acyltransferase (rxn02639_c0), EC 2.3.1.176, 2.3.1.154
   Propionyl-CoA + Choloyl-CoA ⇌ CoA + 3alpha,7alpha,12alpha-Trihydroxy-5beta-24-oxocholestanoyl-CoA  (cytosol)
   Genes: sp_O32177_O32177

20. acetyl-CoA C-acyltransferase, putative / 3-ketoacyl-CoA thiolase, putative (rxn03288_c0), EC 2.3.1.9, 2.3.1.16
   CoA + 3alpha,7alpha-Dihydroxy-5beta-24-oxocholestanoyl-CoA → Propionyl-CoA + Chenodeoxyglycocholoyl-CoA  (cytosol)
   Genes: (sp_O32177_O32177 and sp_P45855_P45855) or sp_O07618_O07618

21. 4,8,12-Trimethyltridecanoyl-CoA:propanoyl-CoA C2-4,8,12-trimethyltridecanoyltransferase (rxn03636_c0), EC 2.3.1.176, 2.3.1.154
   Propionyl-CoA + 4,8,12-Trimethyltridecanoyl-CoA ⇌ CoA + 3-Oxopristanoyl-CoA  (cytosol)
   Genes: sp_O32177_O32177

22. Propanoyl-CoA:acetyl-CoA C-acyltransferase (rxn14138_c0), EC 2.3.1.176, 2.3.1.154
   Propionyl-CoA + Chenodeoxycholoyl-CoA ⇌ CoA + 3alpha,7alpha-Dihydroxy-5beta-24-oxocholestanoyl-CoA  (cytosol)
   Genes: sp_O32177_O32177

Genes: sp_O32177_O32177, sp_P45855_P45855, sp_O07618_O07618